A KEGG organism pathway
Organism: Lentzea xerophila (Prokaryotes > Bacteria > Actinomycetota > Lentzea)
Projected from a reference pathway through KEGG orthologs, so not all of it need apply to this organism.
Only part of this genome's gene assignments is listed here. (part 1 of 5)

Reaction sequence 1
1) Acetyl-[acyl-carrier protein] + Malonyl-[acyl-carrier protein] <=> Acetoacetyl-[acp]. Acetyl-[acyl-carrier protein] + Malonyl-[acyl-carrier protein] <=> Acetoacetyl-[acp] + CO2 + Acyl-carrier protein (R04355, EC 2.3.1.179). Catalysed by 3-oxoacyl-[acyl-carrier-protein] synthase II: ACRSBM_08910, ACRSBM_30630, ACRSBM_32700.
2) Acetoacetyl-[acp] <=> (3R)-3-Hydroxybutanoyl-[acyl-carrier protein]. (3R)-3-Hydroxybutanoyl-[acyl-carrier protein] + NADP+ <=> Acetoacetyl-[acp] + NADPH + H+ (R04533, EC 1.1.1.100). Catalysed by 3-oxoacyl-[acyl-carrier protein] reductase: ACRSBM_02485, fabG (ACRSBM_11365), ACRSBM_20155, ACRSBM_20585, fabG (ACRSBM_28400), ACRSBM_29890, ACRSBM_30460, ACRSBM_32525, fabG (ACRSBM_32670), ACRSBM_36015, ACRSBM_36410, ACRSBM_41020, ACRSBM_42805.
3) (3R)-3-Hydroxybutanoyl-[acyl-carrier protein] <=> But-2-enoyl-[acyl-carrier protein]. (3R)-3-Hydroxybutanoyl-[acyl-carrier protein] <=> But-2-enoyl-[acyl-carrier protein] + H2O (R04428, EC 4.2.1.59). Catalysed by 3-hydroxyacyl-[acyl-carrier-protein] dehydratase: ACRSBM_32675, ACRSBM_32680.
4) But-2-enoyl-[acyl-carrier protein] <=> Butyryl-[acp]. Butyryl-[acp] + NADP+ <=> But-2-enoyl-[acyl-carrier protein] + NADPH + H+ (R04430, EC 1.3.1.104). Catalysed by enoyl-[acyl-carrier protein] reductase III: ACRSBM_16435.
5) Butyryl-[acp] + Malonyl-[acyl-carrier protein] <=> 3-Oxohexanoyl-[acp]. Butyryl-[acp] + Malonyl-[acyl-carrier protein] <=> 3-Oxohexanoyl-[acp] + CO2 + Acyl-carrier protein (R04952, EC 2.3.1.179). Catalysed by 3-oxoacyl-[acyl-carrier-protein] synthase II: ACRSBM_08910, ACRSBM_30630, ACRSBM_32700.
6) 3-Oxohexanoyl-[acp] <=> (3R)-3-Hydroxyhexanoyl-[acyl-carrier protein]. (3R)-3-Hydroxyhexanoyl-[acyl-carrier protein] + NADP+ <=> 3-Oxohexanoyl-[acp] + NADPH + H+ (R04953, EC 1.1.1.100). Catalysed by 3-oxoacyl-[acyl-carrier protein] reductase: ACRSBM_02485, fabG, ACRSBM_20155, ACRSBM_20585, ACRSBM_29890, ACRSBM_30460, ACRSBM_32525, ACRSBM_36015, ACRSBM_36410, ACRSBM_41020, ACRSBM_42805.
7) (3R)-3-Hydroxyhexanoyl-[acyl-carrier protein] <=> trans-Hex-2-enoyl-[acp]. (3R)-3-Hydroxyhexanoyl-[acyl-carrier protein] <=> trans-Hex-2-enoyl-[acp] + H2O (R04954, EC 4.2.1.59). Catalysed by 3-hydroxyacyl-[acyl-carrier-protein] dehydratase: ACRSBM_32675, ACRSBM_32680.
8) trans-Hex-2-enoyl-[acp] <=> Hexanoyl-[acp]. Hexanoyl-[acp] + NADP+ <=> trans-Hex-2-enoyl-[acp] + NADPH + H+ (R04956, EC 1.3.1.104). Catalysed by enoyl-[acyl-carrier protein] reductase III: ACRSBM_16435.
9) Hexanoyl-[acp] + Malonyl-[acyl-carrier protein] <=> 3-Oxooctanoyl-[acp]. Hexanoyl-[acp] + Malonyl-[acyl-carrier protein] <=> 3-Oxooctanoyl-[acp] + CO2 + Acyl-carrier protein (R04957, EC 2.3.1.179). Catalysed by 3-oxoacyl-[acyl-carrier-protein] synthase II: ACRSBM_08910, ACRSBM_30630, ACRSBM_32700.
10) 3-Oxooctanoyl-[acp] <=> (3R)-3-Hydroxyoctanoyl-[acyl-carrier protein]. (3R)-3-Hydroxyoctanoyl-[acyl-carrier protein] + NADP+ <=> 3-Oxooctanoyl-[acp] + NADPH + H+ (R04536, EC 1.1.1.100). Catalysed by 3-oxoacyl-[acyl-carrier protein] reductase: ACRSBM_02485, fabG, ACRSBM_20155, ACRSBM_20585, ACRSBM_29890, ACRSBM_30460, ACRSBM_32525, ACRSBM_36015, ACRSBM_36410, ACRSBM_41020, ACRSBM_42805.
11) (3R)-3-Hydroxyoctanoyl-[acyl-carrier protein] <=> trans-Oct-2-enoyl-[acp]. (3R)-3-Hydroxyoctanoyl-[acyl-carrier protein] <=> trans-Oct-2-enoyl-[acp] + H2O (R04537, EC 4.2.1.59). Catalysed by 3-hydroxyacyl-[acyl-carrier-protein] dehydratase: ACRSBM_32675, ACRSBM_32680.
12) trans-Oct-2-enoyl-[acp] <=> Octanoyl-[acp]. Octanoyl-[acp] + NADP+ <=> trans-Oct-2-enoyl-[acp] + NADPH + H+ (R04959, EC 1.3.1.104). Catalysed by enoyl-[acyl-carrier protein] reductase III: ACRSBM_16435.
13) Octanoyl-[acp] + Malonyl-[acyl-carrier protein] <=> 3-Oxodecanoyl-[acp]. Octanoyl-[acp] + Malonyl-[acyl-carrier protein] <=> 3-Oxodecanoyl-[acp] + CO2 + Acyl-carrier protein (R04960, EC 2.3.1.179). Catalysed by 3-oxoacyl-[acyl-carrier-protein] synthase II: ACRSBM_08910, ACRSBM_30630, ACRSBM_32700.
14) 3-Oxodecanoyl-[acp] <=> (3R)-3-Hydroxydecanoyl-[acyl-carrier protein]. (3R)-3-Hydroxydecanoyl-[acyl-carrier protein] + NADP+ <=> 3-Oxodecanoyl-[acp] + NADPH (R04534, EC 1.1.1.100). Catalysed by 3-oxoacyl-[acyl-carrier protein] reductase: ACRSBM_02485, fabG, ACRSBM_20155, ACRSBM_20585, ACRSBM_29890, ACRSBM_30460, ACRSBM_32525, ACRSBM_36015, ACRSBM_36410, ACRSBM_41020, ACRSBM_42805.
15) (3R)-3-Hydroxydecanoyl-[acyl-carrier protein] <=> trans-Dec-2-enoyl-[acp]. (3R)-3-Hydroxydecanoyl-[acyl-carrier protein] <=> trans-Dec-2-enoyl-[acp] + H2O (R04535, EC 4.2.1.59). Catalysed by 3-hydroxyacyl-[acyl-carrier-protein] dehydratase: ACRSBM_32675, ACRSBM_32680.
16) trans-Dec-2-enoyl-[acp] <=> Decanoyl-[acp]. Decanoyl-[acp] + NADP+ <=> trans-Dec-2-enoyl-[acp] + NADPH + H+ (R04962, EC 1.3.1.104). Catalysed by enoyl-[acyl-carrier protein] reductase III: ACRSBM_16435.
17) Decanoyl-[acp] + Malonyl-[acyl-carrier protein] <=> 3-Oxododecanoyl-[acp]. Decanoyl-[acp] + Malonyl-[acyl-carrier protein] <=> 3-Oxododecanoyl-[acp] + CO2 + Acyl-carrier protein (R04963, EC 2.3.1.179). Catalysed by 3-oxoacyl-[acyl-carrier-protein] synthase II: ACRSBM_08910, ACRSBM_30630, ACRSBM_32700.
18) 3-Oxododecanoyl-[acp] <=> (3R)-3-Hydroxydodecanoyl-[acyl-carrier protein]. (3R)-3-Hydroxydodecanoyl-[acyl-carrier protein] + NADP+ <=> 3-Oxododecanoyl-[acp] + NADPH + H+ (R04964, EC 1.1.1.100). Catalysed by 3-oxoacyl-[acyl-carrier protein] reductase: ACRSBM_02485, fabG, ACRSBM_20155, ACRSBM_20585, ACRSBM_29890, ACRSBM_30460, ACRSBM_32525, ACRSBM_36015, ACRSBM_36410, ACRSBM_41020, ACRSBM_42805.
19) (3R)-3-Hydroxydodecanoyl-[acyl-carrier protein] <=> trans-Dodec-2-enoyl-[acp]. (3R)-3-Hydroxydodecanoyl-[acyl-carrier protein] <=> trans-Dodec-2-enoyl-[acp] + H2O (R04965, EC 4.2.1.59). Catalysed by 3-hydroxyacyl-[acyl-carrier-protein] dehydratase: ACRSBM_32675, ACRSBM_32680.
20) trans-Dodec-2-enoyl-[acp] <=> Dodecanoyl-[acyl-carrier protein]. Dodecanoyl-[acyl-carrier protein] + NADP+ <=> trans-Dodec-2-enoyl-[acp] + NADPH + H+ (R04725, EC 1.3.1.104). Catalysed by enoyl-[acyl-carrier protein] reductase III: ACRSBM_16435.
21) Dodecanoyl-[acyl-carrier protein] + Malonyl-[acyl-carrier protein] <=> 3-Oxotetradecanoyl-[acp]. Dodecanoyl-[acyl-carrier protein] + Malonyl-[acyl-carrier protein] <=> 3-Oxotetradecanoyl-[acp] + CO2 + Acyl-carrier protein (R04726, EC 2.3.1.179). Catalysed by 3-oxoacyl-[acyl-carrier-protein] synthase II: ACRSBM_08910, ACRSBM_30630, ACRSBM_32700.
22) 3-Oxotetradecanoyl-[acp] <=> (3R)-3-Hydroxytetradecanoyl-[acyl-carrier protein]. (3R)-3-Hydroxytetradecanoyl-[acyl-carrier protein] + NADP+ <=> 3-Oxotetradecanoyl-[acp] + NADPH + H+ (R04566, EC 1.1.1.100). Catalysed by 3-oxoacyl-[acyl-carrier protein] reductase: ACRSBM_02485, fabG, ACRSBM_20155, ACRSBM_20585, ACRSBM_29890, ACRSBM_30460, ACRSBM_32525, ACRSBM_36015, ACRSBM_36410, ACRSBM_41020, ACRSBM_42805.
23) (3R)-3-Hydroxytetradecanoyl-[acyl-carrier protein] <=> trans-Tetradec-2-enoyl-[acp]. (3R)-3-Hydroxytetradecanoyl-[acyl-carrier protein] <=> trans-Tetradec-2-enoyl-[acp] + H2O (R04568, EC 4.2.1.59). Catalysed by 3-hydroxyacyl-[acyl-carrier-protein] dehydratase: ACRSBM_32675, ACRSBM_32680.
24) trans-Tetradec-2-enoyl-[acp] <=> Tetradecanoyl-[acp]. Tetradecanoyl-[acp] + NADP+ <=> trans-Tetradec-2-enoyl-[acp] + NADPH + H+ (R04967, EC 1.3.1.104). Catalysed by enoyl-[acyl-carrier protein] reductase III: ACRSBM_16435.
25) Tetradecanoyl-[acp] + Malonyl-[acyl-carrier protein] <=> 3-Oxohexadecanoyl-[acp]. Tetradecanoyl-[acp] + Malonyl-[acyl-carrier protein] <=> 3-Oxohexadecanoyl-[acp] + CO2 + Acyl-carrier protein (R04968, EC 2.3.1.179). Catalysed by 3-oxoacyl-[acyl-carrier-protein] synthase II: ACRSBM_08910, ACRSBM_30630, ACRSBM_32700.
26) 3-Oxohexadecanoyl-[acp] <=> (3R)-3-Hydroxypalmitoyl-[acyl-carrier protein]. (3R)-3-Hydroxypalmitoyl-[acyl-carrier protein] + NADP+ <=> 3-Oxohexadecanoyl-[acp] + NADPH + H+ (R04543, EC 1.1.1.100). Catalysed by 3-oxoacyl-[acyl-carrier protein] reductase: ACRSBM_02485, fabG, ACRSBM_20155, ACRSBM_20585, ACRSBM_29890, ACRSBM_30460, ACRSBM_32525, ACRSBM_36015, ACRSBM_36410, ACRSBM_41020, ACRSBM_42805.
27) (3R)-3-Hydroxypalmitoyl-[acyl-carrier protein] <=> trans-Hexadec-2-enoyl-[acp]. (3R)-3-Hydroxypalmitoyl-[acyl-carrier protein] <=> trans-Hexadec-2-enoyl-[acp] + H2O (R04544, EC 4.2.1.59). Catalysed by 3-hydroxyacyl-[acyl-carrier-protein] dehydratase: ACRSBM_32675, ACRSBM_32680.
28) trans-Hexadec-2-enoyl-[acp] <=> Hexadecanoyl-[acp]. Hexadecanoyl-[acp] + NADP+ <=> trans-Hexadec-2-enoyl-[acp] + NADPH + H+ (R04970, EC 1.3.1.104). Catalysed by enoyl-[acyl-carrier protein] reductase III: ACRSBM_16435.

Reaction sequence 2 (genes listed for only part of it)
1) 5-Phospho-alpha-D-ribose 1-diphosphate + L-Glutamine <=> 5-Phosphoribosylamine. 5-Phosphoribosylamine + Diphosphate + L-Glutamate <=> L-Glutamine + 5-Phospho-alpha-D-ribose 1-diphosphate + H2O (R01072, EC 2.4.2.14). Catalysed by amidophosphoribosyltransferase: purF (ACRSBM_41800).
2) 5-Phosphoribosylamine <=> 5'-Phosphoribosylglycinamide. ATP + 5-Phosphoribosylamine + Glycine <=> ADP + Orthophosphate + 5'-Phosphoribosylglycinamide (R04144, EC 6.3.4.13). Catalysed by phosphoribosylamine---glycine ligase: purD (ACRSBM_41510).
3) 5'-Phosphoribosylglycinamide <=> 5'-Phosphoribosyl-N-formylglycinamide. 10-Formyltetrahydrofolate + 5'-Phosphoribosylglycinamide <=> Tetrahydrofolate + 5'-Phosphoribosyl-N-formylglycinamide (R04325, EC 2.1.2.2). Catalysed by phosphoribosylglycinamide formyltransferase 1: purN (ACRSBM_00175).
4) 5'-Phosphoribosyl-N-formylglycinamide <=> 2-(Formamido)-N1-(5'-phosphoribosyl)acetamidine. ATP + 5'-Phosphoribosyl-N-formylglycinamide + L-Glutamine + H2O <=> ADP + Orthophosphate + 2-(Formamido)-N1-(5'-phosphoribosyl)acetamidine + L-Glutamate (R04463, EC 6.3.5.3). Catalysed by phosphoribosylformylglycinamidine synthase subunit PurS: purS (ACRSBM_41680); phosphoribosylformylglycinamidine synthase subunit PurQ / glutaminase: purQ (ACRSBM_41685); phosphoribosylformylglycinamidine synthase subunit PurL: purL (ACRSBM_41690).
5) 2-(Formamido)-N1-(5'-phosphoribosyl)acetamidine <=> Aminoimidazole ribotide. ATP + 2-(Formamido)-N1-(5'-phosphoribosyl)acetamidine <=> ADP + Orthophosphate + Aminoimidazole ribotide (R04208, EC 6.3.3.1). Catalysed by phosphoribosylformylglycinamidine cyclo-ligase: purM (ACRSBM_41805).
6) Aminoimidazole ribotide <=> 5-Carboxyamino-1-(5-phospho-D-ribosyl)imidazole. ATP + Aminoimidazole ribotide + HCO3- <=> ADP + Orthophosphate + 5-Carboxyamino-1-(5-phospho-D-ribosyl)imidazole (R07404, EC 6.3.4.18). Catalysed by 5-(carboxyamino)imidazole ribonucleotide synthase: ACRSBM_00990.
7) 5-Carboxyamino-1-(5-phospho-D-ribosyl)imidazole <=> 1-(5-Phospho-D-ribosyl)-5-amino-4-imidazolecarboxylate. Reaction R07405.
8) 1-(5-Phospho-D-ribosyl)-5-amino-4-imidazolecarboxylate <=> 1-(5'-Phosphoribosyl)-5-amino-4-(N-succinocarboxamide)-imidazole. ATP + 1-(5-Phospho-D-ribosyl)-5-amino-4-imidazolecarboxylate + L-Aspartate <=> ADP + Orthophosphate + 1-(5'-Phosphoribosyl)-5-amino-4-(N-succinocarboxamide)-imidazole (R04591, EC 6.3.2.6). Catalysed by phosphoribosylaminoimidazole-succinocarboxamide synthase: ACRSBM_41650.
9) 1-(5'-Phosphoribosyl)-5-amino-4-(N-succinocarboxamide)-imidazole <=> 1-(5'-Phosphoribosyl)-5-amino-4-imidazolecarboxamide. 1-(5'-Phosphoribosyl)-5-amino-4-(N-succinocarboxamide)-imidazole <=> Fumarate + 1-(5'-Phosphoribosyl)-5-amino-4-imidazolecarboxamide (R04559, EC 4.3.2.2). Catalysed by adenylosuccinate lyase: purB (ACRSBM_41635).
10) 1-(5'-Phosphoribosyl)-5-amino-4-imidazolecarboxamide <=> 1-(5'-Phosphoribosyl)-5-formamido-4-imidazolecarboxamide. 10-Formyltetrahydrofolate + 1-(5'-Phosphoribosyl)-5-amino-4-imidazolecarboxamide <=> Tetrahydrofolate + 1-(5'-Phosphoribosyl)-5-formamido-4-imidazolecarboxamide (R04560, EC 2.1.2.3). Catalysed by phosphoribosylaminoimidazolecarboxamide formyltransferase / IMP cyclohydrolase: purH (ACRSBM_00180).
11) 1-(5'-Phosphoribosyl)-5-formamido-4-imidazolecarboxamide <=> IMP. IMP + H2O <=> 1-(5'-Phosphoribosyl)-5-formamido-4-imidazolecarboxamide (R01127, EC 3.5.4.10). Catalysed by phosphoribosylaminoimidazolecarboxamide formyltransferase / IMP cyclohydrolase: purH.

Reaction sequence 3 (genes listed for only part of it)
1) Pyruvate <=> (S)-2-Acetolactate. (S)-2-Acetolactate + CO2 <=> 2 Pyruvate (R00226, EC 2.2.1.6). Catalysed by acetolactate synthase I/III small subunit: ilvN (ACRSBM_03990), ilvN (ACRSBM_30435).
2) (S)-2-Acetolactate <=> 3-Hydroxy-3-methyl-2-oxobutanoic acid (R05071, EC 1.1.1.86). Catalysed by ketol-acid reductoisomerase: ilvC (ACRSBM_03995).
3) 3-Hydroxy-3-methyl-2-oxobutanoic acid => (R)-2,3-Dihydroxy-3-methylbutanoate. (R)-2,3-Dihydroxy-3-methylbutanoate + NADP+ <=> 3-Hydroxy-3-methyl-2-oxobutanoic acid + NADPH + H+ (R04440, EC 1.1.1.86). Catalysed by ketol-acid reductoisomerase: ilvC.
Alternative to steps 2-3: (S)-2-Acetolactate => (R)-2,3-Dihydroxy-3-methylbutanoate. (R)-2,3-Dihydroxy-3-methylbutanoate + NADP+ <=> (S)-2-Acetolactate + NADPH + H+ (R04439, EC 1.1.1.86). Catalysed by ketol-acid reductoisomerase: ilvC.
4) (R)-2,3-Dihydroxy-3-methylbutanoate <=> 3-Methyl-2-oxobutanoic acid. (R)-2,3-Dihydroxy-3-methylbutanoate <=> 3-Methyl-2-oxobutanoic acid + H2O (R04441, EC 4.2.1.9). Catalysed by dihydroxy-acid dehydratase: ilvD (ACRSBM_23165).
5) 3-Methyl-2-oxobutanoic acid <=> L-Valine. Reaction R01214.
6) New starting compound: 2-Oxobutanoate <=> (S)-2-Aceto-2-hydroxybutanoate. Pyruvate + 2-Oxobutanoate <=> (S)-2-Aceto-2-hydroxybutanoate + CO2 (R08648, EC 2.2.1.6). Catalysed by acetolactate synthase I/III small subunit: ilvN.
7) (S)-2-Aceto-2-hydroxybutanoate <=> (R)-3-Hydroxy-3-methyl-2-oxopentanoate (R05069, EC 1.1.1.86). Catalysed by ketol-acid reductoisomerase: ilvC.
8) (R)-3-Hydroxy-3-methyl-2-oxopentanoate => (R)-2,3-Dihydroxy-3-methylpentanoate. (R)-2,3-Dihydroxy-3-methylpentanoate + NADP+ <=> (R)-3-Hydroxy-3-methyl-2-oxopentanoate + NADPH + H+ (R05068, EC 1.1.1.86). Catalysed by ketol-acid reductoisomerase: ilvC.
9) (R)-2,3-Dihydroxy-3-methylpentanoate <=> (S)-3-Methyl-2-oxopentanoic acid. (R)-2,3-Dihydroxy-3-methylpentanoate <=> (S)-3-Methyl-2-oxopentanoic acid + H2O (R05070, EC 4.2.1.9). Catalysed by dihydroxy-acid dehydratase: ilvD.
10) (S)-3-Methyl-2-oxopentanoic acid <=> L-Isoleucine. Reaction R02199.

Reaction sequence 4 (genes listed for only part of it)
1) Oxaloacetate <=> Phosphoenolpyruvate. GTP + Oxaloacetate <=> GDP + Phosphoenolpyruvate + CO2 (R00431, EC 4.1.1.32). Catalysed by phosphoenolpyruvate carboxykinase (GTP): ACRSBM_40875. Alternatively: ITP + Oxaloacetate <=> IDP + Phosphoenolpyruvate + CO2 (R00726, EC 4.1.1.32). Catalysed by phosphoenolpyruvate carboxykinase (GTP): ACRSBM_40875.
2) Phosphoenolpyruvate <=> 2-Phospho-D-glycerate. 2-Phospho-D-glycerate <=> Phosphoenolpyruvate + H2O (R00658, EC 4.2.1.11). Catalysed by enolase 1/2/3: eno (ACRSBM_36550).
3) 2-Phospho-D-glycerate <=> 3-Phospho-D-glycerate (R01518, EC 5.4.2.11). Catalysed by 2,3-bisphosphoglycerate-dependent phosphoglycerate mutase: ACRSBM_42520.
4) 3-Phospho-D-glycerate <=> 3-Phospho-D-glyceroyl phosphate. Reaction R01512.
5) 3-Phospho-D-glyceroyl phosphate <=> D-Glyceraldehyde 3-phosphate. D-Glyceraldehyde 3-phosphate + Orthophosphate + NAD+ <=> 3-Phospho-D-glyceroyl phosphate + NADH + H+ (R01061, EC 1.2.1.12). Catalysed by glyceraldehyde 3-phosphate dehydrogenase (phosphorylating): gap (ACRSBM_09755).
6) D-Glyceraldehyde 3-phosphate <=> Glycerone phosphate (R01015, EC 5.3.1.1). Catalysed by triosephosphate isomerase (TIM): tpiA (ACRSBM_09765).
7) Glycerone phosphate + D-Glyceraldehyde 3-phosphate <=> D-Fructose 1,6-bisphosphate. D-Fructose 1,6-bisphosphate <=> Glycerone phosphate + D-Glyceraldehyde 3-phosphate (R01068, EC 4.1.2.13). Catalysed by fructose-bisphosphate aldolase, class II: fbaA (ACRSBM_41430).
8) D-Fructose 1,6-bisphosphate <=> D-Fructose 6-phosphate. D-Fructose 1,6-bisphosphate + H2O <=> D-Fructose 6-phosphate + Orthophosphate (R00762, EC 3.1.3.11). Catalysed by fructose-1,6-bisphosphatase II: glpX (ACRSBM_36120).

Reaction sequence 5 (genes listed for only part of it)
1) alpha-D-Glucose <=> alpha-D-Glucose 6-phosphate. Polyphosphate + alpha-D-Glucose <=> Polyphosphate + alpha-D-Glucose 6-phosphate (R02189, EC 2.7.1.63). Catalysed by polyphosphate glucokinase: ppgK (ACRSBM_29090).
2) alpha-D-Glucose 6-phosphate <=> D-Fructose 6-phosphate. Reaction R13199.
3) D-Fructose 6-phosphate <=> D-Fructose 1,6-bisphosphate. Reaction R00756 or R05805.
4) D-Fructose 1,6-bisphosphate <=> Glycerone phosphate + D-Glyceraldehyde 3-phosphate. Reaction R01068 (fbaA), as in step 7 of reaction sequence 4.
5) Glycerone phosphate <=> D-Glyceraldehyde 3-phosphate. Reaction R01015 (tpiA), as in step 6 of reaction sequence 4.
6) D-Glyceraldehyde 3-phosphate <=> 3-Phospho-D-glyceroyl phosphate. Reaction R01061 (gap), as in step 5 of reaction sequence 4.
7) 3-Phospho-D-glyceroyl phosphate <=> 3-Phospho-D-glycerate. Reaction R01512.
8) 3-Phospho-D-glycerate <=> 2-Phospho-D-glycerate. Reaction R01518 (ACRSBM_42520), as in step 3 of reaction sequence 4.
9) 2-Phospho-D-glycerate <=> Phosphoenolpyruvate. Reaction R00658 (eno), as in step 2 of reaction sequence 4.
10) Phosphoenolpyruvate <=> Pyruvate. ATP + Pyruvate <=> ADP + Phosphoenolpyruvate (R00200, EC 2.7.1.40). Catalysed by pyruvate kinase: pyk (ACRSBM_06080).

Reaction sequence 6 (genes listed for only part of it)
1) L-Aspartate <=> 4-Phospho-L-aspartate. Reaction R00480.
2) 4-Phospho-L-aspartate <=> L-Aspartate 4-semialdehyde. Reaction R02291.
3) L-Aspartate 4-semialdehyde <=> (2S,4S)-4-Hydroxy-2,3,4,5-tetrahydrodipicolinate. Reaction R10147.
4) (2S,4S)-4-Hydroxy-2,3,4,5-tetrahydrodipicolinate <=> 2,3,4,5-Tetrahydrodipicolinate. 2,3,4,5-Tetrahydrodipicolinate + NAD+ + H2O <=> (2S,4S)-4-Hydroxy-2,3,4,5-tetrahydrodipicolinate + NADH + H+ (R04198, EC 1.17.1.8). Catalysed by 4-hydroxy-tetrahydrodipicolinate reductase: dapB (ACRSBM_05195). Alternatively: 2,3,4,5-Tetrahydrodipicolinate + NADP+ + H2O <=> (2S,4S)-4-Hydroxy-2,3,4,5-tetrahydrodipicolinate + NADPH + H+ (R04199, EC 1.17.1.8). Catalysed by 4-hydroxy-tetrahydrodipicolinate reductase: dapB.
5) 2,3,4,5-Tetrahydrodipicolinate <=> N-Succinyl-2-L-amino-6-oxoheptanedioate. Succinyl-CoA + 2,3,4,5-Tetrahydrodipicolinate + H2O <=> CoA + N-Succinyl-2-L-amino-6-oxoheptanedioate (R04365, EC 2.3.1.117). Catalysed by 2,3,4,5-tetrahydropyridine-2,6-dicarboxylate N-succinyltransferase: dapD (ACRSBM_35890).
6) N-Succinyl-2-L-amino-6-oxoheptanedioate <=> N-Succinyl-LL-2,6-diaminoheptanedioate. N-Succinyl-LL-2,6-diaminoheptanedioate + 2-Oxoglutarate <=> N-Succinyl-2-L-amino-6-oxoheptanedioate + L-Glutamate (R04475, EC 2.6.1.17). Catalysed by acetylornithine/N-succinyldiaminopimelate aminotransferase: ACRSBM_07210; N-succinyldiaminopimelate aminotransferase: ACRSBM_42355.
7) N-Succinyl-LL-2,6-diaminoheptanedioate <=> LL-2,6-Diaminoheptanedioate. Reaction R02734.
8) LL-2,6-Diaminoheptanedioate <=> meso-2,6-Diaminoheptanedioate (R02735, EC 5.1.1.7). Catalysed by diaminopimelate epimerase: dapF (ACRSBM_29570).
9) meso-2,6-Diaminoheptanedioate <=> L-Lysine. meso-2,6-Diaminoheptanedioate <=> L-Lysine + CO2 (R00451, EC 4.1.1.20). Catalysed by diaminopimelate decarboxylase: lysA (ACRSBM_02655), lysA (ACRSBM_19795).

Reaction sequence 7 (genes listed for only part of it)
1) Cob(II)yrinate a,c diamide <=> Adenosyl cobyrinate a,c diamide. 2 ATP + 2 Cob(II)yrinate a,c diamide + [Reduced NADPH---hemoprotein reductase] <=> 2 Triphosphate + 2 Adenosyl cobyrinate a,c diamide + [Oxidized NADPH---hemoprotein reductase] (R12184, EC 2.5.1.17). Catalysed by cob(I)alamin adenosyltransferase: cobO (ACRSBM_04980).
2) Adenosyl cobyrinate a,c diamide <=> Adenosyl cobyrinate hexaamide. Reaction R05225.
3) Adenosyl cobyrinate hexaamide <=> Adenosyl cobinamide. Reaction R07302.
4) Adenosyl cobinamide <=> Adenosyl cobinamide phosphate. Adenosyl cobinamide + ATP <=> Adenosyl cobinamide phosphate + ADP (R05221, EC 2.7.1.156). Catalysed by adenosylcobinamide kinase / adenosylcobinamide-phosphate guanylyltransferase: cobU (ACRSBM_30115). Alternatively: Adenosyl cobinamide + GTP <=> Adenosyl cobinamide phosphate + GDP (R06558, EC 2.7.1.156). Catalysed by adenosylcobinamide kinase / adenosylcobinamide-phosphate guanylyltransferase: cobU.
5) Adenosyl cobinamide phosphate <=> Adenosine-GDP-cobinamide. Adenosyl cobinamide phosphate + GTP <=> Adenosine-GDP-cobinamide + Diphosphate (R05222, EC 2.7.7.62). Catalysed by adenosylcobinamide kinase / adenosylcobinamide-phosphate guanylyltransferase: cobU.
6) New starting compound: Dimethylbenzimidazole <=> N1-(5-Phospho-alpha-D-ribosyl)-5,6-dimethylbenzimidazole. Nicotinate D-ribonucleotide + Dimethylbenzimidazole <=> Nicotinate + N1-(5-Phospho-alpha-D-ribosyl)-5,6-dimethylbenzimidazole + H+ (R04148, EC 2.4.2.21). Catalysed by nicotinate-nucleotide--dimethylbenzimidazole phosphoribosyltransferase: cobT (ACRSBM_30120).
7) N1-(5-Phospho-alpha-D-ribosyl)-5,6-dimethylbenzimidazole <=> alpha-Ribazole. Reaction R04594.
8) Adenosine-GDP-cobinamide + alpha-Ribazole <=> Cobamide coenzyme. Cobamide coenzyme + GMP <=> Adenosine-GDP-cobinamide + alpha-Ribazole (R05223, EC 2.7.8.26). Catalysed by adenosylcobinamide-GDP ribazoletransferase: cobS (ACRSBM_30125).

Reaction sequence 8 (genes listed for only part of it)
1) 5-Phospho-alpha-D-ribose 1-diphosphate <=> 1-(5-Phospho-D-ribosyl)-ATP. 1-(5-Phospho-D-ribosyl)-ATP + Diphosphate <=> ATP + 5-Phospho-alpha-D-ribose 1-diphosphate (R01071, EC 2.4.2.17). Catalysed by ATP phosphoribosyltransferase: hisG (ACRSBM_11545).
2) 1-(5-Phospho-D-ribosyl)-ATP <=> Phosphoribosyl-AMP. Reaction R04035.
3) Phosphoribosyl-AMP <=> 5-(5-Phospho-D-ribosylaminoformimino)-1-(5-phosphoribosyl)-imidazole-4-carboxamide. Phosphoribosyl-AMP + H2O <=> 5-(5-Phospho-D-ribosylaminoformimino)-1-(5-phosphoribosyl)-imidazole-4-carboxamide (R04037, EC 3.5.4.19). Catalysed by phosphoribosyl-AMP cyclohydrolase: hisI (ACRSBM_05950).
4) 5-(5-Phospho-D-ribosylaminoformimino)-1-(5-phosphoribosyl)-imidazole-4-carboxamide <=> N-(5'-Phospho-D-1'-ribulosylformimino)-5-amino-1-(5''-phospho-D-ribosyl)-4-imidazolecarboxamide. Reaction R04640.
5) N-(5'-Phospho-D-1'-ribulosylformimino)-5-amino-1-(5''-phospho-D-ribosyl)-4-imidazolecarboxamide <=> D-erythro-1-(Imidazol-4-yl)glycerol 3-phosphate. N-(5'-Phospho-D-1'-ribulosylformimino)-5-amino-1-(5''-phospho-D-ribosyl)-4-imidazolecarboxamide + L-Glutamine <=> D-erythro-1-(Imidazol-4-yl)glycerol 3-phosphate + 1-(5'-Phosphoribosyl)-5-amino-4-imidazolecarboxamide + L-Glutamate (R04558, EC 4.3.2.10). Catalysed by imidazole glycerol-phosphate synthase subunit HisF: hisF (ACRSBM_05940); imidazole glycerol-phosphate synthase subunit HisH: hisH (ACRSBM_05920).
6) D-erythro-1-(Imidazol-4-yl)glycerol 3-phosphate <=> 3-(Imidazol-4-yl)-2-oxopropyl phosphate. Reaction R03457.
7) 3-(Imidazol-4-yl)-2-oxopropyl phosphate <=> L-Histidinol phosphate. Reaction R03243.
8) L-Histidinol phosphate <=> L-Histidinol. Reaction R03013.
9) L-Histidinol <=> L-Histidinal. L-Histidinol + NAD+ <=> L-Histidinal + NADH + H+ (R03012, EC 1.1.1.23). Catalysed by histidinol dehydrogenase: hisD (ACRSBM_05855).
10) L-Histidinal <=> L-Histidine. L-Histidinal + H2O + NAD+ <=> L-Histidine + NADH + H+ (R01163, EC 1.1.1.23). Catalysed by histidinol dehydrogenase: hisD.

Reaction sequence 9 (genes listed for only part of it)
1) 2-Oxoglutarate + Enzyme N6-(lipoyl)lysine => [Dihydrolipoyllysine-residue succinyltransferase] S-succinyldihydrolipoyllysine. Reaction R00621 then R03316 or R01700.
2) [Dihydrolipoyllysine-residue succinyltransferase] S-succinyldihydrolipoyllysine => Succinyl-CoA + Enzyme N6-(dihydrolipoyl)lysine. Succinyl-CoA + Enzyme N6-(dihydrolipoyl)lysine <=> CoA + [Dihydrolipoyllysine-residue succinyltransferase] S-succinyldihydrolipoyllysine (R02570, EC 2.3.1.61). Catalysed by 2-oxoglutarate dehydrogenase E2 component (dihydrolipoamide succinyltransferase): ACRSBM_27410.
3) Enzyme N6-(dihydrolipoyl)lysine <=> Enzyme N6-(lipoyl)lysine. Enzyme N6-(dihydrolipoyl)lysine + NAD+ <=> Enzyme N6-(lipoyl)lysine + NADH + H+ (R07618, EC 1.8.1.4). Catalysed by dihydrolipoyl dehydrogenase: lpdA (ACRSBM_02700), lpdA (ACRSBM_30170).
Alternative to steps 1-2: 2-Oxoglutarate <=> Succinyl-CoA. 2 Reduced ferredoxin + Succinyl-CoA + CO2 + 2 H+ <=> 2 Oxidized ferredoxin + 2-Oxoglutarate + CoA (R01197, EC 1.2.7.11, 1.2.7.3). Catalysed by 2-oxoglutarate/2-oxoacid ferredoxin oxidoreductase subunit beta: ACRSBM_42985.
4) Succinyl-CoA <=> Succinate. ATP + Succinate + CoA <=> ADP + Orthophosphate + Succinyl-CoA (R00405, EC 6.2.1.5). Catalysed by succinyl-CoA synthetase alpha subunit: sucD (ACRSBM_00160), sucD (ACRSBM_12245); succinyl-CoA synthetase beta subunit: sucC (ACRSBM_00155), sucC (ACRSBM_12250).
5) Succinate <=> Fumarate. Quinone + Succinate <=> Hydroquinone + Fumarate (R02164, EC 1.3.5.1). Catalysed by succinate dehydrogenase flavoprotein subunit: ACRSBM_24675; succinate dehydrogenase iron-sulfur subunit: ACRSBM_29645.
6) Fumarate <=> (S)-Malate. (S)-Malate <=> Fumarate + H2O (R01082, EC 4.2.1.2). Catalysed by fumarate hydratase, class I: ACRSBM_29205.
7) (S)-Malate <=> Oxaloacetate. Reaction R00342 or R00361.

Reaction sequence 10
1) beta-D-Glucose 6-phosphate <=> D-Glucono-1,5-lactone 6-phosphate. beta-D-Glucose 6-phosphate + NADP+ <=> D-Glucono-1,5-lactone 6-phosphate + NADPH + H+ (R02736, EC 1.1.1.363, 1.1.1.49). Catalysed by glucose-6-phosphate 1-dehydrogenase: zwf (ACRSBM_09855). Alternatively: beta-D-Glucose 6-phosphate + NAD+ <=> D-Glucono-1,5-lactone 6-phosphate + NADH + H+ (R10907, EC 1.1.1.363). Catalysed by glucose-6-phosphate 1-dehydrogenase: zwf.
2) D-Glucono-1,5-lactone 6-phosphate <=> 6-Phospho-D-gluconate. D-Glucono-1,5-lactone 6-phosphate + H2O <=> 6-Phospho-D-gluconate (R02035, EC 3.1.1.31). Catalysed by 6-phosphogluconolactonase: pgl (ACRSBM_09845); 6-phosphogluconolactonase: ACRSBM_28585.
3) 6-Phospho-D-gluconate <=> D-Ribulose 5-phosphate. 6-Phospho-D-gluconate + NADP+ <=> D-Ribulose 5-phosphate + CO2 + NADPH + H+ (R01528, EC 1.1.1.44). Catalysed by 6-phosphogluconate dehydrogenase: gndA (ACRSBM_06115), gnd (ACRSBM_40305). Alternatively: 6-Phospho-D-gluconate + NAD+ <=> D-Ribulose 5-phosphate + CO2 + NADH + H+ (R10221, EC 1.1.1.343). Catalysed by 6-phosphogluconate dehydrogenase: gndA, gnd.

Reaction sequence 11 (genes listed for only part of it)
1) D-Glyceraldehyde 3-phosphate + Pyruvate <=> 1-Deoxy-D-xylulose 5-phosphate. Reaction R05636.
2) 1-Deoxy-D-xylulose 5-phosphate <=> 2-C-Methyl-D-erythritol 4-phosphate. 2-C-Methyl-D-erythritol 4-phosphate + NADP+ <=> 1-Deoxy-D-xylulose 5-phosphate + NADPH + H+ (R05688, EC 1.1.1.267). Catalysed by 1-deoxy-D-xylulose-5-phosphate reductoisomerase: dxr (ACRSBM_04740).
3) 2-C-Methyl-D-erythritol 4-phosphate <=> 4-(Cytidine 5'-diphospho)-2-C-methyl-D-erythritol. Reaction R05633.
4) 4-(Cytidine 5'-diphospho)-2-C-methyl-D-erythritol <=> 2-Phospho-4-(cytidine 5'-diphospho)-2-C-methyl-D-erythritol. Reaction R05634.
5) 2-Phospho-4-(cytidine 5'-diphospho)-2-C-methyl-D-erythritol <=> 2-C-Methyl-D-erythritol 2,4-cyclodiphosphate. 2-Phospho-4-(cytidine 5'-diphospho)-2-C-methyl-D-erythritol <=> 2-C-Methyl-D-erythritol 2,4-cyclodiphosphate + CMP (R05637, EC 4.6.1.12). Catalysed by 2-C-methyl-D-erythritol 2,4-cyclodiphosphate synthase: ispF (ACRSBM_38185).
6) 2-C-Methyl-D-erythritol 2,4-cyclodiphosphate <=> 1-Hydroxy-2-methyl-2-butenyl 4-diphosphate. 2-C-Methyl-D-erythritol 2,4-cyclodiphosphate + 2 Reduced ferredoxin <=> 1-Hydroxy-2-methyl-2-butenyl 4-diphosphate + H2O + 2 Oxidized ferredoxin (R08689, EC 1.17.7.1). Catalysed by (E)-4-hydroxy-3-methylbut-2-enyl-diphosphate synthase: ispG (ACRSBM_04750). Alternatively: 1-Hydroxy-2-methyl-2-butenyl 4-diphosphate + H2O + Oxidized flavodoxin <=> 2-C-Methyl-D-erythritol 2,4-cyclodiphosphate + Reduced flavodoxin (R10859, EC 1.17.7.3). Catalysed by (E)-4-hydroxy-3-methylbut-2-enyl-diphosphate synthase: ispG.
7) 1-Hydroxy-2-methyl-2-butenyl 4-diphosphate <=> Isopentenyl diphosphate. Reaction R05884.
8) Isopentenyl diphosphate <=> Dimethylallyl diphosphate (R01123, EC 5.3.3.2). Catalysed by isopentenyl-diphosphate Delta-isomerase: idi (ACRSBM_23765).

Reaction sequence 12
1) L-Glutamate <=> N-Acetyl-L-glutamate. Acetyl-CoA + L-Glutamate <=> CoA + N-Acetyl-L-glutamate (R00259, EC 2.3.1.1). Catalysed by N-acetylglutamate synthase: ACRSBM_35910.

This pathway is Metabolic pathways - Lentzea xerophila.
KEGG pathway lxr01100
Class: Pathway map
